AGORA2 Staphylococcus aureus M1167: Urea cycle
Organism: Staphylococcus aureus M1167
6 reactions and 7 genes.

- Acetyl-CoA + L-glutamate → N-acetyl-L-glutamate(2-) + CoA + H+ in the cytosol. N-acetylglutamate synthase (EC 2.3.1.1), encoded by 1158471.3.131_19_1.peg or 1158471.3.131_19_1.peg. MetaNetX MNXR30582.
- N(2)-acetyl-L-ornithine + H2O ⇌ Acetate + Ornithine in the cytosol. Acetylornithine deacetylase, reversible (EC 3.5.1.14, 3.5.1.16), encoded by 1158471.3.133.peg or 1158471.3.826_8.peg. MetaNetX MNXR30607.
- Carbamoyl phosphate + Ornithine ⇌ L-citrulline + H+ + phosphate in the cytosol. ornithine carbamoyltransferase (EC 2.1.3.3), encoded by 1158471.3.1038_21.peg or 1158471.3.2543_21.peg. MetaNetX MNXR51003.
- 2-acetamido-5-oxopentanoate + NADP+ + phosphate ⇌ N-acetyl-L-gamma-glutamyl phosphate(3-) + H+ + NADPH in the cytosol. N-acetyl-g-glutamyl-phosphate reductase (EC 1.2.1.38), encoded by 1158471.3.130.peg. MetaNetX MNXR571.
- L-arginine + H2O → Ornithine + Urea in the cytosol. Arginase (EC 3.5.3.1), encoded by U5W_RS14560. Rhea 20572; KEGG R00551; MetaNetX MNXR95945.
- S-Adenosylmethioninamine + Putrescine → 5-Methylthioadenosine + H+ + Spermidine in the cytosol. Spermidine Synthase (EC 2.5.1.16), no gene assigned. KEGG R01920; MetaNetX MNXR95860.